Pathway: Fatty acid metabolism - Brucella melitensis bv. 1 16M
KEGG pathway bmel01212
Organism: Brucella melitensis bv. 1 16M (Prokaryotes > Bacteria > Alphaproteobacteria > Brucella)
The steps and any description are KEGG's general ones. This genome's genes are matched to them by orthology.
Class: Pathway map

Fatty acid biosynthesis, elongation (module M00083, complete in this genome):
(1) Acetyl-[acyl-carrier protein] + Malonyl-[acyl-carrier protein] => Acetoacetyl-[acp]. Acetyl-[acyl-carrier protein] + Malonyl-[acyl-carrier protein] <=> Acetoacetyl-[acp] + CO2 + Acyl-carrier protein (R04355, EC 2.3.1.179, 2.3.1.41). Catalysed by 3-oxoacyl-[acyl-carrier-protein] synthase I: DK63_1533; 3-oxoacyl-[acyl-carrier-protein] synthase II: fabF (DK63_2014), DK63_301, DK63_302.
(2) Acetoacetyl-[acp] => (3R)-3-Hydroxybutanoyl-[acyl-carrier protein]. (3R)-3-Hydroxybutanoyl-[acyl-carrier protein] + NADP+ <=> Acetoacetyl-[acp] + NADPH + H+ (R04533, EC 1.1.1.100). Catalysed by 3-oxoacyl-[acyl-carrier protein] reductase: fabG (DK63_2012), DK63_2376, DK63_2729, DK63_2959, DK63_3183.
(3) (3R)-3-Hydroxybutanoyl-[acyl-carrier protein] => But-2-enoyl-[acyl-carrier protein]. (3R)-3-Hydroxybutanoyl-[acyl-carrier protein] <=> But-2-enoyl-[acyl-carrier protein] + H2O (R04428, EC 4.2.1.59). Catalysed by 3-hydroxyacyl-[acyl-carrier protein] dehydratase / trans-2-decenoyl-[acyl-carrier protein] isomerase: fabA (DK63_1534); 3-hydroxyacyl-[acyl-carrier-protein] dehydratase: fabZ (DK63_588).
(4) But-2-enoyl-[acyl-carrier protein] => Butyryl-[acp]. Butyryl-[acp] + NAD+ <=> But-2-enoyl-[acyl-carrier protein] + NADH + H+ (R04429, EC 1.3.1.9). Catalysed by enoyl-[acyl-carrier protein] reductase I: DK63_1532, DK63_1977. Alternatively: Butyryl-[acp] + NADP+ <=> But-2-enoyl-[acyl-carrier protein] + NADPH + H+ (R04430, EC 1.3.1.10). Catalysed by enoyl-[acyl-carrier protein] reductase I: DK63_1532, DK63_1977.
(5) Butyryl-[acp] + Malonyl-[acyl-carrier protein] => 3-Oxohexanoyl-[acp]. Butyryl-[acp] + Malonyl-[acyl-carrier protein] <=> 3-Oxohexanoyl-[acp] + CO2 + Acyl-carrier protein (R04952, EC 2.3.1.179, 2.3.1.41). Catalysed by 3-oxoacyl-[acyl-carrier-protein] synthase I: DK63_1533; 3-oxoacyl-[acyl-carrier-protein] synthase II: fabF, DK63_301, DK63_302.
(6) 3-Oxohexanoyl-[acp] => (3R)-3-Hydroxyhexanoyl-[acyl-carrier protein]. (3R)-3-Hydroxyhexanoyl-[acyl-carrier protein] + NADP+ <=> 3-Oxohexanoyl-[acp] + NADPH + H+ (R04953, EC 1.1.1.100). Catalysed by 3-oxoacyl-[acyl-carrier protein] reductase: fabG, DK63_2376, DK63_2729, DK63_2959, DK63_3183.
(7) (3R)-3-Hydroxyhexanoyl-[acyl-carrier protein] => trans-Hex-2-enoyl-[acp]. (3R)-3-Hydroxyhexanoyl-[acyl-carrier protein] <=> trans-Hex-2-enoyl-[acp] + H2O (R04954, EC 4.2.1.59). Catalysed by 3-hydroxyacyl-[acyl-carrier protein] dehydratase / trans-2-decenoyl-[acyl-carrier protein] isomerase: fabA; 3-hydroxyacyl-[acyl-carrier-protein] dehydratase: fabZ.
(8) trans-Hex-2-enoyl-[acp] => Hexanoyl-[acp]. Hexanoyl-[acp] + NAD+ <=> trans-Hex-2-enoyl-[acp] + NADH + H+ (R04955, EC 1.3.1.9). Catalysed by enoyl-[acyl-carrier protein] reductase I: DK63_1532, DK63_1977. Alternatively: Hexanoyl-[acp] + NADP+ <=> trans-Hex-2-enoyl-[acp] + NADPH + H+ (R04956, EC 1.3.1.10). Catalysed by enoyl-[acyl-carrier protein] reductase I: DK63_1532, DK63_1977.
(9) Hexanoyl-[acp] + Malonyl-[acyl-carrier protein] => 3-Oxooctanoyl-[acp]. Hexanoyl-[acp] + Malonyl-[acyl-carrier protein] <=> 3-Oxooctanoyl-[acp] + CO2 + Acyl-carrier protein (R04957, EC 2.3.1.179, 2.3.1.41). Catalysed by 3-oxoacyl-[acyl-carrier-protein] synthase I: DK63_1533; 3-oxoacyl-[acyl-carrier-protein] synthase II: fabF, DK63_301, DK63_302.
(10) 3-Oxooctanoyl-[acp] => (3R)-3-Hydroxyoctanoyl-[acyl-carrier protein]. (3R)-3-Hydroxyoctanoyl-[acyl-carrier protein] + NADP+ <=> 3-Oxooctanoyl-[acp] + NADPH + H+ (R04536, EC 1.1.1.100). Catalysed by 3-oxoacyl-[acyl-carrier protein] reductase: fabG, DK63_2376, DK63_2729, DK63_2959, DK63_3183.
(11) (3R)-3-Hydroxyoctanoyl-[acyl-carrier protein] => trans-Oct-2-enoyl-[acp]. (3R)-3-Hydroxyoctanoyl-[acyl-carrier protein] <=> trans-Oct-2-enoyl-[acp] + H2O (R04537, EC 4.2.1.59). Catalysed by 3-hydroxyacyl-[acyl-carrier protein] dehydratase / trans-2-decenoyl-[acyl-carrier protein] isomerase: fabA; 3-hydroxyacyl-[acyl-carrier-protein] dehydratase: fabZ.
(12) trans-Oct-2-enoyl-[acp] => Octanoyl-[acp]. Octanoyl-[acp] + NAD+ <=> trans-Oct-2-enoyl-[acp] + NADH + H+ (R04958, EC 1.3.1.9). Catalysed by enoyl-[acyl-carrier protein] reductase I: DK63_1532, DK63_1977. Alternatively: Octanoyl-[acp] + NADP+ <=> trans-Oct-2-enoyl-[acp] + NADPH + H+ (R04959, EC 1.3.1.10). Catalysed by enoyl-[acyl-carrier protein] reductase I: DK63_1532, DK63_1977.
(13) Octanoyl-[acp] + Malonyl-[acyl-carrier protein] => 3-Oxodecanoyl-[acp]. Octanoyl-[acp] + Malonyl-[acyl-carrier protein] <=> 3-Oxodecanoyl-[acp] + CO2 + Acyl-carrier protein (R04960, EC 2.3.1.179, 2.3.1.41). Catalysed by 3-oxoacyl-[acyl-carrier-protein] synthase I: DK63_1533; 3-oxoacyl-[acyl-carrier-protein] synthase II: fabF, DK63_301, DK63_302.
(14) 3-Oxodecanoyl-[acp] => (3R)-3-Hydroxydecanoyl-[acyl-carrier protein]. (3R)-3-Hydroxydecanoyl-[acyl-carrier protein] + NADP+ <=> 3-Oxodecanoyl-[acp] + NADPH (R04534, EC 1.1.1.100). Catalysed by 3-oxoacyl-[acyl-carrier protein] reductase: fabG, DK63_2376, DK63_2729, DK63_2959, DK63_3183.
(15) (3R)-3-Hydroxydecanoyl-[acyl-carrier protein] => trans-Dec-2-enoyl-[acp]. (3R)-3-Hydroxydecanoyl-[acyl-carrier protein] <=> trans-Dec-2-enoyl-[acp] + H2O (R04535, EC 4.2.1.59). Catalysed by 3-hydroxyacyl-[acyl-carrier protein] dehydratase / trans-2-decenoyl-[acyl-carrier protein] isomerase: fabA; 3-hydroxyacyl-[acyl-carrier-protein] dehydratase: fabZ.
(16) trans-Dec-2-enoyl-[acp] => Decanoyl-[acp]. Decanoyl-[acp] + NAD+ <=> trans-Dec-2-enoyl-[acp] + NADH + H+ (R04961, EC 1.3.1.9). Catalysed by enoyl-[acyl-carrier protein] reductase I: DK63_1532, DK63_1977. Alternatively: Decanoyl-[acp] + NADP+ <=> trans-Dec-2-enoyl-[acp] + NADPH + H+ (R04962, EC 1.3.1.10). Catalysed by enoyl-[acyl-carrier protein] reductase I: DK63_1532, DK63_1977.
(17) Decanoyl-[acp] + Malonyl-[acyl-carrier protein] => 3-Oxododecanoyl-[acp]. Decanoyl-[acp] + Malonyl-[acyl-carrier protein] <=> 3-Oxododecanoyl-[acp] + CO2 + Acyl-carrier protein (R04963, EC 2.3.1.179, 2.3.1.41). Catalysed by 3-oxoacyl-[acyl-carrier-protein] synthase I: DK63_1533; 3-oxoacyl-[acyl-carrier-protein] synthase II: fabF, DK63_301, DK63_302.
(18) 3-Oxododecanoyl-[acp] => (3R)-3-Hydroxydodecanoyl-[acyl-carrier protein]. (3R)-3-Hydroxydodecanoyl-[acyl-carrier protein] + NADP+ <=> 3-Oxododecanoyl-[acp] + NADPH + H+ (R04964, EC 1.1.1.100). Catalysed by 3-oxoacyl-[acyl-carrier protein] reductase: fabG, DK63_2376, DK63_2729, DK63_2959, DK63_3183.
(19) (3R)-3-Hydroxydodecanoyl-[acyl-carrier protein] => trans-Dodec-2-enoyl-[acp]. (3R)-3-Hydroxydodecanoyl-[acyl-carrier protein] <=> trans-Dodec-2-enoyl-[acp] + H2O (R04965, EC 4.2.1.59). Catalysed by 3-hydroxyacyl-[acyl-carrier protein] dehydratase / trans-2-decenoyl-[acyl-carrier protein] isomerase: fabA; 3-hydroxyacyl-[acyl-carrier-protein] dehydratase: fabZ.
(20) trans-Dodec-2-enoyl-[acp] => Dodecanoyl-[acyl-carrier protein]. Dodecanoyl-[acyl-carrier protein] + NAD+ <=> trans-Dodec-2-enoyl-[acp] + NADH + H+ (R04724, EC 1.3.1.9). Catalysed by enoyl-[acyl-carrier protein] reductase I: DK63_1532, DK63_1977. Alternatively: Dodecanoyl-[acyl-carrier protein] + NADP+ <=> trans-Dodec-2-enoyl-[acp] + NADPH + H+ (R04725, EC 1.3.1.10). Catalysed by enoyl-[acyl-carrier protein] reductase I: DK63_1532, DK63_1977.
(21) Dodecanoyl-[acyl-carrier protein] + Malonyl-[acyl-carrier protein] => 3-Oxotetradecanoyl-[acp]. Dodecanoyl-[acyl-carrier protein] + Malonyl-[acyl-carrier protein] <=> 3-Oxotetradecanoyl-[acp] + CO2 + Acyl-carrier protein (R04726, EC 2.3.1.179, 2.3.1.41). Catalysed by 3-oxoacyl-[acyl-carrier-protein] synthase I: DK63_1533; 3-oxoacyl-[acyl-carrier-protein] synthase II: fabF, DK63_301, DK63_302.
(22) 3-Oxotetradecanoyl-[acp] => (3R)-3-Hydroxytetradecanoyl-[acyl-carrier protein]. (3R)-3-Hydroxytetradecanoyl-[acyl-carrier protein] + NADP+ <=> 3-Oxotetradecanoyl-[acp] + NADPH + H+ (R04566, EC 1.1.1.100). Catalysed by 3-oxoacyl-[acyl-carrier protein] reductase: fabG, DK63_2376, DK63_2729, DK63_2959, DK63_3183.
(23) (3R)-3-Hydroxytetradecanoyl-[acyl-carrier protein] => trans-Tetradec-2-enoyl-[acp]. (3R)-3-Hydroxytetradecanoyl-[acyl-carrier protein] <=> trans-Tetradec-2-enoyl-[acp] + H2O (R04568, EC 4.2.1.59). Catalysed by 3-hydroxyacyl-[acyl-carrier protein] dehydratase / trans-2-decenoyl-[acyl-carrier protein] isomerase: fabA; 3-hydroxyacyl-[acyl-carrier-protein] dehydratase: fabZ.
(24) trans-Tetradec-2-enoyl-[acp] => Tetradecanoyl-[acp]. Tetradecanoyl-[acp] + NAD+ <=> trans-Tetradec-2-enoyl-[acp] + NADH + H+ (R04966, EC 1.3.1.9). Catalysed by enoyl-[acyl-carrier protein] reductase I: DK63_1532, DK63_1977. Alternatively: Tetradecanoyl-[acp] + NADP+ <=> trans-Tetradec-2-enoyl-[acp] + NADPH + H+ (R04967, EC 1.3.1.10). Catalysed by enoyl-[acyl-carrier protein] reductase I: DK63_1532, DK63_1977.
(25) Tetradecanoyl-[acp] + Malonyl-[acyl-carrier protein] => 3-Oxohexadecanoyl-[acp]. Tetradecanoyl-[acp] + Malonyl-[acyl-carrier protein] <=> 3-Oxohexadecanoyl-[acp] + CO2 + Acyl-carrier protein (R04968, EC 2.3.1.179, 2.3.1.41). Catalysed by 3-oxoacyl-[acyl-carrier-protein] synthase I: DK63_1533; 3-oxoacyl-[acyl-carrier-protein] synthase II: fabF, DK63_301, DK63_302.
(26) 3-Oxohexadecanoyl-[acp] => (3R)-3-Hydroxypalmitoyl-[acyl-carrier protein]. (3R)-3-Hydroxypalmitoyl-[acyl-carrier protein] + NADP+ <=> 3-Oxohexadecanoyl-[acp] + NADPH + H+ (R04543, EC 1.1.1.100). Catalysed by 3-oxoacyl-[acyl-carrier protein] reductase: fabG, DK63_2376, DK63_2729, DK63_2959, DK63_3183.
(27) (3R)-3-Hydroxypalmitoyl-[acyl-carrier protein] => trans-Hexadec-2-enoyl-[acp]. (3R)-3-Hydroxypalmitoyl-[acyl-carrier protein] <=> trans-Hexadec-2-enoyl-[acp] + H2O (R04544, EC 4.2.1.59). Catalysed by 3-hydroxyacyl-[acyl-carrier protein] dehydratase / trans-2-decenoyl-[acyl-carrier protein] isomerase: fabA; 3-hydroxyacyl-[acyl-carrier-protein] dehydratase: fabZ.
(28) trans-Hexadec-2-enoyl-[acp] => Hexadecanoyl-[acp]. Hexadecanoyl-[acp] + NAD+ <=> trans-Hexadec-2-enoyl-[acp] + NADH + H+ (R04969, EC 1.3.1.9). Catalysed by enoyl-[acyl-carrier protein] reductase I: DK63_1532, DK63_1977. Alternatively: Hexadecanoyl-[acp] + NADP+ <=> trans-Hexadec-2-enoyl-[acp] + NADPH + H+ (R04970, EC 1.3.1.10). Catalysed by enoyl-[acyl-carrier protein] reductase I: DK63_1532, DK63_1977.

Fatty acid biosynthesis, initiation (module M00082, complete in this genome):
(1) Acetyl-CoA => Malonyl-CoA. ATP + Acetyl-CoA + HCO3- <=> ADP + Orthophosphate + Malonyl-CoA (R00742, EC 6.4.1.2). Catalysed by acetyl-CoA carboxylase, biotin carboxylase subunit: accC (DK63_351); acetyl-CoA carboxylase carboxyl transferase subunit alpha: accA (DK63_1393); acetyl-CoA carboxylase carboxyl transferase subunit beta: accD (DK63_1471); acetyl-CoA carboxylase biotin carboxyl carrier protein: accB (DK63_352).
(2) Malonyl-CoA => Malonyl-[acyl-carrier protein]. Malonyl-CoA + Acyl-carrier protein <=> CoA + Malonyl-[acyl-carrier protein] (R01626, EC 2.3.1.39). Catalysed by [acyl-carrier-protein] S-malonyltransferase: fabD (DK63_2011).
(3) From the substrate of step 1: Acetyl-CoA => Acetyl-[acyl-carrier protein]. Reaction R01624. No gene is listed for this step.
(4) Acetyl-[acyl-carrier protein] + Malonyl-[acyl-carrier protein] => Acetoacetyl-[acp]. Reaction R04355 (DK63_1533, fabF, DK63_301, DK63_302), as in step 1 of module M00083.
Alternative to steps 3-4: Acetyl-CoA + Malonyl-[acyl-carrier protein] => Acetoacetyl-[acp]. Acetyl-CoA + Malonyl-[acyl-carrier protein] <=> Acetoacetyl-[acp] + CoA + CO2 (R10707, EC 2.3.1.180). Catalysed by 3-oxoacyl-[acyl-carrier-protein] synthase III: fabH (DK63_229), DK63_2468.

beta-Oxidation (module M00087, partly present):
(1) Palmitoyl-CoA => trans-Hexadec-2-enoyl-CoA. Palmitoyl-CoA + FAD <=> trans-Hexadec-2-enoyl-CoA + FADH2 (R01279, EC 1.3.8.7). Catalysed by acyl-CoA dehydrogenase: DK63_2750.
(2) trans-Hexadec-2-enoyl-CoA <=> (S)-3-Hydroxyhexadecanoyl-CoA. (S)-3-Hydroxyhexadecanoyl-CoA <=> trans-Hexadec-2-enoyl-CoA + H2O (R04738, EC 4.2.1.17). Catalysed by enoyl-CoA hydratase: DK63_1546, DK63_2235, DK63_3046; 3-hydroxyacyl-CoA dehydrogenase / enoyl-CoA hydratase / 3-hydroxybutyryl-CoA epimerase: DK63_2746.
(3) (S)-3-Hydroxyhexadecanoyl-CoA <=> 3-Oxopalmitoyl-CoA. (S)-3-Hydroxyhexadecanoyl-CoA + NAD+ <=> 3-Oxopalmitoyl-CoA + NADH + H+ (R04737, EC 1.1.1.35). Catalysed by 3-hydroxyacyl-CoA dehydrogenase / enoyl-CoA hydratase / 3-hydroxybutyryl-CoA epimerase: DK63_2746.
(4) 3-Oxopalmitoyl-CoA <=> Tetradecanoyl-CoA + Acetyl-CoA. Reaction R03991. No gene is listed for this step.
(5) Tetradecanoyl-CoA => trans-Tetradec-2-enoyl-CoA. Tetradecanoyl-CoA + FAD <=> trans-Tetradec-2-enoyl-CoA + FADH2 (R03990, EC 1.3.8.7). Catalysed by acyl-CoA dehydrogenase: DK63_2750.
(6) trans-Tetradec-2-enoyl-CoA <=> (S)-3-Hydroxytetradecanoyl-CoA. (S)-3-Hydroxytetradecanoyl-CoA <=> trans-Tetradec-2-enoyl-CoA + H2O (R04740, EC 4.2.1.17). Catalysed by enoyl-CoA hydratase: DK63_1546, DK63_2235, DK63_3046; 3-hydroxyacyl-CoA dehydrogenase / enoyl-CoA hydratase / 3-hydroxybutyryl-CoA epimerase: DK63_2746.
(7) (S)-3-Hydroxytetradecanoyl-CoA <=> 3-Oxotetradecanoyl-CoA. (S)-3-Hydroxytetradecanoyl-CoA + NAD+ <=> 3-Oxotetradecanoyl-CoA + NADH (R04739, EC 1.1.1.35). Catalysed by 3-hydroxyacyl-CoA dehydrogenase / enoyl-CoA hydratase / 3-hydroxybutyryl-CoA epimerase: DK63_2746.
(8) 3-Oxotetradecanoyl-CoA <=> Lauroyl-CoA + Acetyl-CoA. Reaction R03858. No gene is listed for this step.
(9) Lauroyl-CoA => 2-trans-Dodecenoyl-CoA. Lauroyl-CoA + FAD <=> 2-trans-Dodecenoyl-CoA + FADH2 (R03857, EC 1.3.8.7). Catalysed by acyl-CoA dehydrogenase: DK63_2750.
(10) 2-trans-Dodecenoyl-CoA <=> (S)-3-Hydroxydodecanoyl-CoA. (S)-3-Hydroxydodecanoyl-CoA <=> 2-trans-Dodecenoyl-CoA + H2O (R04170, EC 4.2.1.17). Catalysed by enoyl-CoA hydratase: DK63_1546, DK63_2235, DK63_3046; 3-hydroxyacyl-CoA dehydrogenase / enoyl-CoA hydratase / 3-hydroxybutyryl-CoA epimerase: DK63_2746.
(11) (S)-3-Hydroxydodecanoyl-CoA <=> 3-Oxododecanoyl-CoA. (S)-3-Hydroxydodecanoyl-CoA + NAD+ <=> 3-Oxododecanoyl-CoA + NADH + H+ (R04741, EC 1.1.1.35). Catalysed by 3-hydroxyacyl-CoA dehydrogenase / enoyl-CoA hydratase / 3-hydroxybutyryl-CoA epimerase: DK63_2746.
(12) 3-Oxododecanoyl-CoA <=> Decanoyl-CoA + Acetyl-CoA. Reaction R04742. No gene is listed for this step.
(13) Decanoyl-CoA => trans-Dec-2-enoyl-CoA. Decanoyl-CoA + FAD <=> trans-Dec-2-enoyl-CoA + FADH2 (R04754, EC 1.3.8.7). Catalysed by acyl-CoA dehydrogenase: DK63_2750.
(14) trans-Dec-2-enoyl-CoA <=> (S)-Hydroxydecanoyl-CoA. (S)-Hydroxydecanoyl-CoA <=> trans-Dec-2-enoyl-CoA + H2O (R04744, EC 4.2.1.17). Catalysed by enoyl-CoA hydratase: DK63_1546, DK63_2235, DK63_3046; 3-hydroxyacyl-CoA dehydrogenase / enoyl-CoA hydratase / 3-hydroxybutyryl-CoA epimerase: DK63_2746.
(15) (S)-Hydroxydecanoyl-CoA <=> 3-Oxodecanoyl-CoA. Reaction R04743. No gene is listed for this step.
(16) 3-Oxodecanoyl-CoA <=> Octanoyl-CoA + Acetyl-CoA. Reaction R03778. No gene is listed for this step.
(17) Octanoyl-CoA => trans-Oct-2-enoyl-CoA. Octanoyl-CoA + FAD <=> trans-Oct-2-enoyl-CoA + FADH2 (R03777, EC 1.3.8.7). Catalysed by acyl-CoA dehydrogenase: DK63_2750.
(18) trans-Oct-2-enoyl-CoA <=> (S)-3-Hydroxyoctanoyl-CoA. (S)-3-Hydroxyoctanoyl-CoA <=> trans-Oct-2-enoyl-CoA + H2O (R04746, EC 4.2.1.17). Catalysed by enoyl-CoA hydratase: DK63_1546, DK63_2235, DK63_3046; 3-hydroxyacyl-CoA dehydrogenase / enoyl-CoA hydratase / 3-hydroxybutyryl-CoA epimerase: DK63_2746.
(19) (S)-3-Hydroxyoctanoyl-CoA <=> 3-Oxooctanoyl-CoA. (S)-3-Hydroxyoctanoyl-CoA + NAD+ <=> 3-Oxooctanoyl-CoA + NADH + H+ (R04745, EC 1.1.1.35). Catalysed by 3-hydroxyacyl-CoA dehydrogenase / enoyl-CoA hydratase / 3-hydroxybutyryl-CoA epimerase: DK63_2746.
(20) 3-Oxooctanoyl-CoA <=> Hexanoyl-CoA + Acetyl-CoA. Reaction R04747. No gene is listed for this step.
(21) Hexanoyl-CoA => trans-Hex-2-enoyl-CoA. Hexanoyl-CoA + FAD <=> trans-Hex-2-enoyl-CoA + FADH2 (R04751, EC 1.3.8.1, 1.3.8.7). Catalysed by butyryl-CoA dehydrogenase: DK63_2428; acyl-CoA dehydrogenase: DK63_2750.
(22) trans-Hex-2-enoyl-CoA <=> (S)-Hydroxyhexanoyl-CoA. (S)-Hydroxyhexanoyl-CoA <=> trans-Hex-2-enoyl-CoA + H2O (R04749, EC 4.2.1.17). Catalysed by enoyl-CoA hydratase: DK63_1546, DK63_2235, DK63_3046; 3-hydroxyacyl-CoA dehydrogenase / enoyl-CoA hydratase / 3-hydroxybutyryl-CoA epimerase: DK63_2746.
(23) (S)-Hydroxyhexanoyl-CoA <=> 3-Oxohexanoyl-CoA. (S)-Hydroxyhexanoyl-CoA + NAD+ <=> 3-Oxohexanoyl-CoA + NADH + H+ (R04748, EC 1.1.1.35). Catalysed by 3-hydroxyacyl-CoA dehydrogenase / enoyl-CoA hydratase / 3-hydroxybutyryl-CoA epimerase: DK63_2746.
(24) 3-Oxohexanoyl-CoA <=> Butanoyl-CoA + Acetyl-CoA. Acetyl-CoA + Butanoyl-CoA <=> CoA + 3-Oxohexanoyl-CoA (R01177, EC 2.3.1.9). Catalysed by acetyl-CoA C-acetyltransferase: phbA (DK63_1158), DK63_2430, DK63_2747.
(25) Butanoyl-CoA <=> Crotonoyl-CoA. Butanoyl-CoA + FAD <=> FADH2 + Crotonoyl-CoA (R01175, EC 1.3.8.1, 1.3.8.7). Catalysed by butyryl-CoA dehydrogenase: DK63_2428; acyl-CoA dehydrogenase: DK63_2750.
(26) Crotonoyl-CoA <=> (S)-3-Hydroxybutanoyl-CoA. (S)-3-Hydroxybutanoyl-CoA <=> Crotonoyl-CoA + H2O (R03026, EC 4.2.1.17). Catalysed by enoyl-CoA hydratase: DK63_1546, DK63_2235, DK63_3046; 3-hydroxyacyl-CoA dehydrogenase / enoyl-CoA hydratase / 3-hydroxybutyryl-CoA epimerase: DK63_2746.
(27) (S)-3-Hydroxybutanoyl-CoA <=> Acetoacetyl-CoA. (S)-3-Hydroxybutanoyl-CoA + NAD+ <=> Acetoacetyl-CoA + NADH + H+ (R01975, EC 1.1.1.35). Catalysed by 3-hydroxyacyl-CoA dehydrogenase / enoyl-CoA hydratase / 3-hydroxybutyryl-CoA epimerase: DK63_2746.
(28) Acetoacetyl-CoA <=> Acetyl-CoA. 2 Acetyl-CoA <=> CoA + Acetoacetyl-CoA (R00238, EC 2.3.1.9). Catalysed by acetyl-CoA C-acetyltransferase: phbA, DK63_2430, DK63_2747.

Further reactions:
Hexadecanoic acid => Palmitoyl-CoA. ATP + Hexadecanoic acid + CoA <=> AMP + Palmitoyl-CoA + Diphosphate (R01280, EC 6.2.1.3). Catalysed by long-chain-fatty-acid---CoA ligase: DK63_1860.
Hexadecanoyl-[acp] => 3-Oxostearoyl-[acp]. Hexadecanoyl-[acp] + Malonyl-[acyl-carrier protein] <=> 3-Oxostearoyl-[acp] + Acyl-carrier protein + CO2 (R07762, EC 2.3.1.179, 2.3.1.41). Catalysed by 3-oxoacyl-[acyl-carrier-protein] synthase I: DK63_1533; 3-oxoacyl-[acyl-carrier-protein] synthase II: fabF, DK63_301, DK63_302.
3-Oxostearoyl-[acp] => (3R)-3-Hydroxyoctadecanoyl-[acyl-carrier protein]. 3-Oxostearoyl-[acp] + NADPH + H+ <=> (3R)-3-Hydroxyoctadecanoyl-[acyl-carrier protein] + NADP+ (R07763, EC 1.1.1.100). Catalysed by 3-oxoacyl-[acyl-carrier protein] reductase: fabG, DK63_2376, DK63_2729, DK63_2959, DK63_3183.
(3R)-3-Hydroxyoctadecanoyl-[acyl-carrier protein] => (2E)-Octadecenoyl-[acp]. (3R)-3-Hydroxyoctadecanoyl-[acyl-carrier protein] <=> (2E)-Octadecenoyl-[acp] + H2O (R07764, EC 2.3.1.-, 4.2.1.-). Catalysed by 3-hydroxyacyl-[acyl-carrier-protein] dehydratase: fabZ.
(2E)-Octadecenoyl-[acp] => Octadecanoyl-[acyl-carrier protein]. (2E)-Octadecenoyl-[acp] + NADH + H+ <=> Octadecanoyl-[acyl-carrier protein] + NAD+ (R07765, EC 1.3.1.9). Catalysed by enoyl-[acyl-carrier protein] reductase I: DK63_1532, DK63_1977.

Modules complete in this genome:
beta-Oxidation, acyl-CoA synthesis (M00086)
Fatty acid biosynthesis, initiation (M00082)
Fatty acid biosynthesis, elongation (M00083)
